Fatty acid biosynthesis in Saccharomyces cerevisiae S288C
Subsystem of The Consensus Genome-Scale Metabolic Model of Yeast (hongzhonglu/digital_cell_course), a genome-scale metabolic model of Saccharomyces cerevisiae S288C. It holds 33 reactions and 13 genes.

1. acetyl-CoA ACP transacylase
   acetyl-CoA + ACP1 <=> acetyl-ACP + coenzyme A  (mitochondrion)
   Genes: ACP1
   Evidence: PMID 15387819

2. acetyl-Coa carboxylase, EC 6.3.4.14, 6.4.1.2
   acetyl-CoA + ATP + bicarbonate => ADP + H+ + malonyl-CoA + phosphate  (mitochondrion)
   Genes: HFA1
   Evidence: PMID 14761959

3. malonyl-CoA-ACP transacylase, EC 2.3.1.39
   malonyl-CoA + ACP1 <=> carboxyacetyl-ACP + coenzyme A  (mitochondrion)
   Genes: ACP1 and MCT1
   Evidence: PMID 15387819

4. acetyl-CoA carboxylase, reaction, EC 6.3.4.14
   acetyl-CoA + ATP + bicarbonate => ADP + H+ + malonyl-CoA + phosphate  (cytoplasm)
   Genes: BPL1 and ACC1

5. fatty-acyl-CoA synthase (n-C16:0CoA), EC 2.3.1.86
   acetyl-CoA + 21 H+ + 7 malonyl-CoA + 14 NADPH => 7 carbon dioxide + 7 coenzyme A + 7 H2O + 14 NADP(+) + palmitoyl-CoA  (cytoplasm)
   Genes: FAS1 and FAS2
   Evidence: PMID 22345606

6. fatty-acyl-CoA synthase (n-C18:0CoA), EC 2.3.1.86
   acetyl-CoA + 24 H+ + 8 malonyl-CoA + 16 NADPH => 8 carbon dioxide + 8 coenzyme A + 8 H2O + 16 NADP(+) + stearoyl-CoA  (cytoplasm)
   Genes: FAS1 and FAS2
   Evidence: PMID 22345606

7. fatty-acid--CoA ligase (tetradecanoate), EC 6.2.1.3
   ATP + coenzyme A + myristate <=> AMP + diphosphate + myristoyl-CoA  (peroxisome)
   Genes: FAA2

8. 3-oxoacyl-ACP reductase (3-hydroxybutanoyl-ACP), EC 1.1.1.100
   H+ + NADPH + acetoacetyl-ACP => NADP(+) + 3-hydroxybutanoyl-ACP  (mitochondrion)
   Genes: OAR1
   Evidence: PMID 9388293

9. 3-oxoacyl-ACP reductase (3-hydroxyhexanoyl-ACP), EC 1.1.1.100
   H+ + NADPH + 3-oxo-hexanoyl-ACP => NADP(+) + 3-hydroxyhexanoyl-ACP  (mitochondrion)
   Genes: OAR1
   Evidence: PMID 9388293

10. 3-oxoacyl-ACP reductase (3-hydroxyoctanoyl-ACP), EC 1.1.1.100
   H+ + NADPH + 3-oxo-octanoyl-ACP => NADP(+) + 3-hydroxyoctanoyl-ACP  (mitochondrion)
   Genes: OAR1
   Evidence: PMID 9388293
   Note: MetaNetX ID curated (PR #220)

11. fatty-acid--CoA ligase (dodecanoate), ER membrane, EC 6.2.1.3
   coenzyme A + ATP + laurate <=> lauroyl-CoA + AMP + diphosphate  (endoplasmic reticulum membrane)
   Genes: FAA1
   Evidence: PMID 22345606

12. fatty-acid--CoA ligase (tetradecanoate), ER membrane, EC 6.2.1.3
   coenzyme A + ATP + myristate <=> myristoyl-CoA + AMP + diphosphate  (endoplasmic reticulum membrane)
   Genes: FAA4 or FAA1
   Evidence: PMID 22345606

13. fatty-acid--CoA ligase (hexadecanoate), ER membrane, EC 6.2.1.3
   coenzyme A + ATP + palmitate <=> palmitoyl-CoA + AMP + diphosphate  (endoplasmic reticulum membrane)
   Genes: FAA4 or FAA1
   Evidence: PMID 22345606

14. fatty-acid--CoA ligase (hexadecenoate), ER membrane, EC 6.2.1.3
   coenzyme A + ATP + palmitoleate <=> palmitoleoyl-CoA(4-) + AMP + diphosphate  (endoplasmic reticulum membrane)
   Genes: FAA4 or FAA1
   Evidence: PMID 22345606

15. fatty-acid--CoA ligase (octadecanoate), ER membrane, EC 6.2.1.3
   coenzyme A + ATP + stearate <=> stearoyl-CoA + AMP + diphosphate  (endoplasmic reticulum membrane)
   Genes: FAA4 or FAA1
   Evidence: PMID 22345606

16. fatty-acid--CoA ligase (octadecenoate), ER membrane, EC 6.2.1.3
   coenzyme A + ATP + oleate <=> oleoyl-CoA + AMP + diphosphate  (endoplasmic reticulum membrane)
   Genes: FAA4 or FAA1
   Evidence: PMID 22345606

17. fatty-acid--CoA ligase (dodecanoate), lipid particle, EC 6.2.1.3
   coenzyme A + ATP + laurate <=> diphosphate + AMP + lauroyl-CoA  (lipid particle)
   Genes: FAA1
   Evidence: PMID 22345606

18. fatty-acid--CoA ligase (tetradecanoate), lipid particle, EC 6.2.1.3
   coenzyme A + ATP + myristate <=> diphosphate + AMP + myristoyl-CoA  (lipid particle)
   Genes: FAA4 or FAA1
   Evidence: PMID 22345606

19. fatty-acid--CoA ligase (hexadecanoate), lipid particle, EC 6.2.1.3
   coenzyme A + ATP + palmitate <=> diphosphate + AMP + palmitoyl-CoA  (lipid particle)
   Genes: FAA4 or FAA1
   Evidence: PMID 22345606

20. fatty-acid--CoA ligase (hexadecenoate), lipid particle, EC 6.2.1.3
   coenzyme A + ATP + palmitoleate <=> diphosphate + AMP + palmitoleoyl-CoA(4-)  (lipid particle)
   Genes: FAA4 or FAA1
   Evidence: PMID 22345606

21. fatty-acid--CoA ligase (octadecanoate), lipid particle, EC 6.2.1.3
   coenzyme A + ATP + stearate <=> diphosphate + AMP + stearoyl-CoA  (lipid particle)
   Genes: FAA4 or FAA1
   Evidence: PMID 22345606

22. fatty-acid--CoA ligase (octadecenoate), lipid particle, EC 6.2.1.3
   coenzyme A + ATP + oleate <=> diphosphate + AMP + oleoyl-CoA  (lipid particle)
   Genes: FAA4 or FAA1
   Evidence: PMID 22345606

23. fatty-acid--CoA ligase (arachidate), cell envelope, EC 6.2.1.3
   ATP + coenzyme A + arachidate <=> AMP + diphosphate + icosanoyl-CoA  (cell envelope)
   Genes: FAA3
   Evidence: PMID 22345606

24. fatty-acid--CoA ligase (behenate), cell envelope, EC 6.2.1.3
   ATP + coenzyme A + behenate <=> AMP + diphosphate + docosanoyl-CoA  (cell envelope)
   Genes: FAA3
   Evidence: PMID 22345606

25. fatty-acid--CoA ligase (lignoceric acid), cell envelope, EC 6.2.1.3
   ATP + coenzyme A + lignoceric acid <=> AMP + diphosphate + tetracosanoyl-CoA  (cell envelope)
   Genes: FAA3
   Evidence: PMID 22345606

26. fatty-acid--CoA ligase (cerotic acid), cell envelope, EC 6.2.1.3
   ATP + coenzyme A + cerotic acid <=> AMP + diphosphate + hexacosanoyl-CoA  (cell envelope)
   Genes: FAA3
   Evidence: PMID 22345606

27. fatty-acid--CoA ligase (behenate), ER membrane
   coenzyme A + ATP + behenate <=> docosanoyl-CoA + AMP + diphosphate  (endoplasmic reticulum membrane)
   Genes: FAT1
   Evidence: PMID 22345606

28. fatty-acid--CoA ligase (lignoceric acid), ER membrane
   coenzyme A + ATP + lignoceric acid <=> tetracosanoyl-CoA + AMP + diphosphate  (endoplasmic reticulum membrane)
   Genes: FAT1
   Evidence: PMID 22345606

29. fatty-acid--CoA ligase (cerotic acid), ER membrane
   coenzyme A + ATP + cerotic acid <=> hexacosanoyl-CoA + AMP + diphosphate  (endoplasmic reticulum membrane)
   Genes: FAT1
   Evidence: PMID 22345606

30. fatty-acid--CoA ligase (behenate), lipid particle
   coenzyme A + ATP + behenate <=> diphosphate + AMP + docosanoyl-CoA  (lipid particle)
   Genes: FAT1
   Evidence: PMID 22345606

31. fatty-acid--CoA ligase (lignoceric acid), lipid particle
   coenzyme A + ATP + lignoceric acid <=> diphosphate + AMP + tetracosanoyl-CoA  (lipid particle)
   Genes: FAT1
   Evidence: PMID 22345606

32. fatty-acid--CoA ligase (cerotic acid), lipid particle
   coenzyme A + ATP + cerotic acid <=> diphosphate + AMP + hexacosanoyl-CoA  (lipid particle)
   Genes: FAT1
   Evidence: PMID 22345606

33. long-chain-fatty-acid---CoA ligase, EC 6.2.1.3
   ATP + coenzyme A + (9Z,12Z)-octadecadienoate => AMP + diphosphate + trans-2,cis-9-octadecadienoyl-CoA  (cytoplasm)
   Genes: FAA1 or FAA2 or FAA4 or FAA3
   Note: metabolites observed in metabolomics data (PR #156)

Genes: ACP1, HFA1, BPL1, ACC1, FAA2, MCT1, FAS1, FAS2, OAR1, FAA1, FAA4, FAA3, FAT1